One subsystem of iGC535_Benzene (abzuniga22/gem3), a genome-scale metabolic model of Nitrosomonas europaea: 9 reactions and 8 genes.

- 2 Amino 4 hydroxy 6 hydroxymethyl 7 8 dihydropteridine + ATP → 2 Amino 4 hydroxy 6 hydroxymethyl 7 8 dihydropteridine diphosphate + AMP + H+ in the cytosol. 2-amino-4-hydroxy-6-hydroxymethyldihydropteridine diphosphokinase, encoded by ALW85_RS00400.
- Acetyl-CoA + L-Homoserine ⇌ O Acetyl L homoserine + CoA in the cytosol. Homoserine O trans acetylase (EC 2.3.1.31), encoded by ALW85_RS11410.
- ATP + L-Homoserine → ADP + H+ + O-Phospho-L-homoserine in the cytosol. Homoserine kinase (EC 2.7.1.39), encoded by ALW85_RS07695.
- ATP + L-Methionine + TRNA(Met) → AMP + L-Methionyl-tRNA (Met) + Diphosphate in the cytosol. Methionyl-tRNA synthetase (EC 6.1.1.10), encoded by ALW85_RS03280.
- 3-Carboxy-4-methyl-2-oxopentanoate + H+ → 4-Methyl-2-oxopentanoate + CO2 in the cytosol. 2-Oxo-4-methyl-3-carboxypentanoate decarboxylation (EC 1.1.1.85), encoded by ALW85_RS03595.
- 3-Phosphohydroxypyruvate + L-Glutamate → 2-Oxoglutarate + O-Phospho-L-serine in the cytosol. Phosphoserine transaminase (EC 2.6.1.52), encoded by ALW85_RS01760.
- Acetyl-CoA + 2-Oxoglutarate + H2O → CoA + H+ + 2 Hydroxybutane 1 2 4 tricarboxylate in the cytosol. Homocitrate synthase, encoded by ALW85_RS06875.
- O-Phospho-L-serine + L-Threonine → L-Serine + L-Threonine O-3-phosphate in the cytosol. Threonine phosphotransferase, no gene assigned.
- ATP + L-Serine + TRNA(Ser) → AMP + Diphosphate + L-Seryl-tRNA(Ser) in the cytosol. Seryl-tRNA synthetase (EC 6.1.1.11), encoded by ALW85_RS00935.

Subsystem: Amino Acid Metabolism